Cardiolipin Biosynthesis CL(15:0/i-15:0/i-18:0/18:2(9Z,11Z)) (SMP0301073)

Organism: Mus musculus
Category: Metabolite Pathway / Metabolic

Summary:
Cardiolipin (CL) is an important component of the inner mitochondrial membrane where it constitutes about 20% of the total lipid composition. It is essential for the optimal function of numerous enzymes that are involved in mitochondrial energy metabolism (Wikipedia). Cardiolipin biosynthesis occurs mainly in the mitochondria, but there also exists an alternative synthesis route for CDP-diacylglycerol that takes place in the endoplasmic reticulum. This second route may supplement this pathway. All membrane-localized enzymes are coloured dark green in the image. First, dihydroxyacetone phosphate (or glycerone phosphate) from glycolysis is used by the cytosolic enzyme glycerol-3-phosphate dehydrogenase [NAD(+)] to synthesize sn-glycerol 3-phosphate. Second, the mitochondrial outer membrane enzyme glycerol-3-phosphate acyltransferase esterifies an acyl-group to the sn-1 position of sn-glycerol 3-phosphate to form 1-acyl-sn-glycerol 3-phosphate (lysophosphatidic acid or LPA). Third, the enzyme 1-acyl-sn-glycerol-3-phosphate acyltransferase converts LPA into phosphatidic acid (PA or 1,2-diacyl-sn-glycerol 3-phosphate) by esterifying an acyl-group to the sn-2 position of the glycerol backbone. PA is then transferred to the inner mitochondrial membrane to continue cardiolipin synthesis. Fourth, magnesium-dependent phosphatidate cytidylyltransferase catalyzes the conversion of PA into CDP-diacylglycerol. Fifth, CDP-diacylglycerol--glycerol-3-phosphate 3-phosphatidyltransferase synthesizes phosphatidylglycerophosphate (PGP). Sixth, phosphatidylglycerophosphatase and protein-tyrosine phosphatase dephosphorylates PGP to form phosphatidylglycerol (PG). Last, cardiolipin synthase catalyzes the synthesis of cardiolipin by transferring a phosphatidyl group from a second CDP-diacylglycerol to PG. It requires a divalent metal cation cofactor.

References:
PMID 3027100, PMID 3755721, PMID 3015943, PMID 1721057, PMID 16682971, PMID 16141072